Ubiquinone and other terpenoid-quinone biosynthesis in Ehrlichia chaffeensis str. Liberty
Subsystem of 1249653.3 (emmamglass/PATHGENN), a genome-scale metabolic model of Ehrlichia chaffeensis str. Liberty. It holds 15 reactions and 8 genes.
The model file names no subsystems; reactions are grouped by the subsystem or pathway that their identifiers have in BiGG, VMH, KEGG or MetaCyc, so a group may be only a fragment of its pathway.
Gene identifiers with a prefix, such as ech:ECH_0732, appear to be sequence matches in KEGG and can belong to other species.

- L-Tyrosine + 2-Oxoglutarate <=> p-hydroxyphenylpyruvate + L-Glutamate in the cytosol. Tyrosine Transaminase (EC 2.6.1.1, 2.6.1.5, 2.6.1.57), encoded by ech:ECH_0732.
- 2-Octaprenyl-3-methyl-5-hydroxy-6-methoxy-1,4-benzoquinone + S-Adenosyl-L-methionine <=> Ubiquinone-8 + S-Adenosyl-homocysteine + 3 H+ in the cytosol. R05614 (EC 2.1.1.64), encoded by echa:ECHHL_0561 or psky:A6B44_00715.
- 2-Octaprenyl-6-hydroxyphenol + S-Adenosyl-L-methionine <=> 2-Octaprenyl-6-methoxyphenol + S-Adenosyl-homocysteine + H+ in the cytosol. S-Adenosyl-L-Methionine:3-(All-Trans-Octaprenyl)Benzene-1,2-Diol 2-O-Methyltransferase (EC 2.1.1.222), encoded by echa:ECHHL_0561 or psky:A6B44_00715.
- 3-Polyprenylcatechol + S-Adenosyl-L-methionine <=> 2-Polyprenyl-6-methoxyphenol + S-Adenosyl-homocysteine + H+ in the cytosol. S-Adenosyl-L-Methionine:3-Polyprenylcatechol 1-O-Methyltransferase; (EC 2.1.1.-, 2.1.1.222), encoded by echa:ECHHL_0561 or psky:A6B44_00715.
- 2-Polyprenyl-3-methyl-5-hydroxy-6-methoxy-1,4-benzoquinone + S-Adenosyl-L-methionine <=> Q + S-Adenosyl-homocysteine in the cytosol. R08781 (EC 2.1.1.114, 2.1.1.64), encoded by echa:ECHHL_0561 or psky:A6B44_00715.
- S-Adenosyl-L-methionine + 2-Polyprenyl-6-methoxy-1,4-benzoquinone <=> 2-Polyprenyl-3-methyl-6-methoxy-1,4-benzoquinone + S-Adenosyl-homocysteine + H+ in the cytosol. R08774 (EC 2.1.1.201), encoded by echs:ECHOSC_0169.
- 2dmmq7 + S-Adenosyl-L-methionine <=> mql7 + S-Adenosyl-homocysteine + H+ in the cytosol. S-Adenosyl-L-Methione:Demethylmenaquinone Methyltransferase (EC 2.1.1.163), encoded by echs:ECHOSC_0169.
- Demethylmenaquinol + S-Adenosyl-L-methionine <=> Menaquinol + S-Adenosyl-homocysteine + H+ in the cytosol. S-adenosyl-L-methione:demethylmenaquinol methyltransferase (EC 2.1.1.163), encoded by echs:ECHOSC_0169.
- NADH + H+ + mql7 <=> NAD + Menaquinol in the cytosol. Nadh:Menaquinone Oxidoreductase (EC 1.6.5.2), encoded by dat:HRM2_16600.
- 2-Polyprenyl-3-methyl-6-methoxy-1,4-benzoquinone + NADPH + O2 <=> 2-Polyprenyl-3-methyl-5-hydroxy-6-methoxy-1,4-benzoquinone + H2O + NADP in the cytosol. R08775 (EC 1.14.13.-), encoded by ech:ECH_0873.
- O2 + 2-Polyprenyl-6-methoxyphenol <=> 2-Polyprenyl-6-methoxy-1,4-benzoquinone + H2O in the cytosol. R08773 (EC 1.14.13.-), encoded by ech:ECH_0020.
- 2-Octaprenyl-6-methoxy-1,4-benzoquinone + S-Adenosyl-L-methionine => 2-Octaprenyl-3-methyl-6-methoxy-1,4-benzoquinone + S-Adenosyl-homocysteine + H+ in the cytosol. rxn03397_c (EC 2.1.1.201), encoded by echs:ECHOSC_0169.
- Demethylphylloquinone + S-Adenosyl-L-methionine => Vitamin K1 + S-Adenosyl-homocysteine + H+ in the cytosol. rxn04674 (EC 2.1.1.163), encoded by echs:ECHOSC_0169.
- 4-Hydroxybenzoate + Farnesylfarnesylgeraniol => 3-Octaprenyl-4-hydroxybenzoate + PPi + H+ in the cytosol. All-Trans-Octaprenyl-Diphosphate:4-Hydroxybenzoate 3-Octaprenyltransferase (EC 2.5.1.-, 2.5.1.39), encoded by echa:ECHHL_0377.
- Polyprenyl diphosphate + 4-Hydroxybenzoate <=> 4-Hydroxy-3-polyprenylbenzoate + PPi + H+ in the cytosol. Polyisopentenylpyrolinate:4-hydroxybenzoate nonaprenyltransferase (EC 2.5.1.-, 2.5.1.39), encoded by echa:ECHHL_0377.

Genes: ech:ECH_0732, echa:ECHHL_0561, psky:A6B44_00715, ech:ECH_0873, ech:ECH_0020, echs:ECHOSC_0169, dat:HRM2_16600, echa:ECHHL_0377